Glycerophospholipid metabolism in Bacillus cereus F65185 (part 1 of 2)
Subsystem of AGORA2 Bacillus cereus F65185, a genome-scale metabolic model of Bacillus cereus F65185, version 2.01. It holds 202 reactions and 88 genes.

reaction | equation | compartment | EC | gene rule | PMID
AIHPDCOATA: 14-methyl-hexa-decanoyl-ACP[acyl-carrier-protein] transferase | 14-methyl-hexa-decanoyl-ACP + CoA ⇌ acyl carrier protein + fa12coa,Anteiso-C17:0 CoA Anteisoheptadecanoyl-CoA | cytosol | 2.3.1.180 | WP_000515903.1 or BCERE0025_RS16125 or BCERE0025_RS17845 or BCERE0025_RS16100 | -
2MBCOATA: 2-methylbutanoyl-CoA[acyl-carrier-protein] transferase | 2-methylbutanoyl-CoA(4-) + acyl carrier protein ⇌ 2-methylbutanoyl-ACP,2-methylbutyryl-ACP + CoA | cytosol | 2.3.1.180 | BCERE0025_RS16100 or BCERE0025_RS17845 or WP_000515903.1 or BCERE0025_RS16125 | -
AIPDCOATA: 12-methyl-tetra-decanoyl-ACP[acyl-carrier-protein] transferase | 12-methyl-tetra-decanoyl-ACP + CoA ⇌ acyl carrier protein + fa4coa,Anteiso-C15:0 CoA Anteisopentadecanoyl-CoA | cytosol | 2.3.1.180 | WP_000515903.1 or BCERE0025_RS16125 or BCERE0025_RS17845 or BCERE0025_RS16100 | -
IBCOATA: 2-methylpropionyl-CoA[acyl-carrier-protein] transferase | acyl carrier protein + isobutyryl-CoA(4-) ⇌ 2-methylpropionyl-ACP,isobutyryl-ACP + CoA | cytosol | 2.3.1.180 | BCERE0025_RS16100 or WP_000515903.1 or BCERE0025_RS16125 or BCERE0025_RS17845 | -
IHDCOATA: 14-methyl-pentadecanoyl-ACP[acyl-carrier-protein] transferase | 14-methyl-pentadecanoyl-ACP + CoA ⇌ acyl carrier protein + fa6coa,Iso-C16:0 CoA Isohexadecanoyl-CoA | cytosol | 2.3.1.180 | BCERE0025_RS17845 or WP_000515903.1 or BCERE0025_RS16125 or BCERE0025_RS16100 | -
IHPDCOATA: 15-methyl-hexa-decanoyl-ACP[acyl-carrier-protein] transferase | 15-methyl-hexa-decanoyl-ACP + CoA ⇌ acyl carrier protein + fa11coa, Iso-C17:0 CoA Isoheptadecanoyl-CoA | cytosol | 2.3.1.180 | BCERE0025_RS17845 or BCERE0025_RS16125 or WP_000515903.1 or BCERE0025_RS16100 | -
IPDCOATA: 13-methyl-tetra-decanoyl-ACP[acyl-carrier-protein] transferase | 13-methyl-tetra-decanoyl-ACP + CoA ⇌ acyl carrier protein + fa3coa,Iso-C15:0 CoA Isopentadecanoyl-CoA | cytosol | 2.3.1.180 | BCERE0025_RS16125 or WP_000515903.1 or BCERE0025_RS17845 or BCERE0025_RS16100 | -
ITDCOATA: 12-methyl-tridecanoyl-ACP[acyl-carrier-protein] transferase | 12-methyl-tridecanoyl-ACP + CoA ⇌ acyl carrier protein + fa1coa,Iso-C14:0 CoA Isotetradecanoyl-CoA | cytosol | 2.3.1.180 | BCERE0025_RS17845 or BCERE0025_RS16125 or WP_000515903.1 or BCERE0025_RS16100 | -
IVCOATA: 3-methylbutanoyl-CoA[acyl-carrier-protein] transferase | acyl carrier protein + Isovaleryl-CoA ⇌ 3-methylbutanoyl-ACP,isovaleryl-ACP + CoA | cytosol | 2.3.1.180 | BCERE0025_RS16125 or WP_000515903.1 or BCERE0025_RS17845 or BCERE0025_RS16100 | -
PMTCOATA: hexadecanoyl-ACP[acyl-carrier-protein] transferase | CoA + Palmitoyl-ACP (n-C16:0ACP) ⇌ acyl carrier protein + Palmitoyl-CoA (n-C16:0CoA) | cytosol | 2.3.1.180 | WP_000515903.1 or BCERE0025_RS16125 or BCERE0025_RS17845 or BCERE0025_RS16100 | -
STCOATA: stearyl-ACP[acyl-carrier-protein] transferase | CoA + Octadecanoyl-ACP (n-C18:0ACP) ⇌ acyl carrier protein + Stearoyl-CoA (n-C18:0CoA) | cytosol | 2.3.1.180 | BCERE0025_RS16100 or BCERE0025_RS17845 or BCERE0025_RS16125 or WP_000515903.1 | -
TDCOATA: tetradecanoyl-ACP[acyl-carrier-protein] transferase | CoA + Myristoyl-ACP (n-C14:0ACP) ⇌ acyl carrier protein + Tetradecanoyl-CoA (n-C14:0CoA) | cytosol | 2.3.1.180 | BCERE0025_RS16100 or BCERE0025_RS17845 or BCERE0025_RS16125 or WP_000515903.1 | -
ACOAAGPAT140: myristoyl-1-acylglycerol-3-phosphate O-acyltransferase | 1-tetradecanoyl-sn-glycerol 3-phosphate + Tetradecanoyl-CoA (n-C14:0CoA) → CoA + 1,2-ditetradecanoyl-sn-glycerol 3-phosphate | cytosol | 2.3.1.51 | WP_000616577.1 or BCERE0025_RS00995 or WP_000277781.1 or BCERE0025_RS10290 | -
DASYN140: CDP-diacylglycerol synthetase (n-C14:0) | CTP + H+ + 1,2-ditetradecanoyl-sn-glycerol 3-phosphate → CDP-1,2-ditetradecanoylglycerol + Diphosphate | cytosol | 2.7.7.41 | BCERE0025_RS17995 or WP_000813592.1 | -
PGSA140: Phosphatidylglycerol synthase (n-C14:0) | CDP-1,2-ditetradecanoylglycerol + Glycerol 3-phosphate → CMP + H+ + Phosphatidylglycerophosphate (ditetradecanoyl, n-C14:0) | cytosol | 2.7.8.5 | WP_001052967.1 or BCERE0025_RS17370 | -
PGPP140: phosphatidylglycerol phosphate phosphatase (n-C14:0) | H2O + Phosphatidylglycerophosphate (ditetradecanoyl, n-C14:0) → Phosphatidylglycerol (ditetradecanoyl, n-C14:0) + phosphate | cytosol | 3.1.3.27 | WP_000665094.1 or (BCERE0025_RS10855 or BCERE0025_RS22560 or BCERE0025_RS05905) | -
CLPNS140: myristoyl-cardiolipin synthase | 2 Phosphatidylglycerol (ditetradecanoyl, n-C14:0) ⇌ cardiolipin (tetratetradecanoyl, n-C14:0) + Glycerol | cytosol | 2.7.8.- | BCERE0025_RS25425 or BCERE0025_RS08395 or BCERE0025_RS26915 or BCERE0025_RS05675 or WP_000913873.1 or BCERE0025_RS02940 | -
CLPNS160: palmitoyl-cardiolipin synthase | 2 Phosphatidylglycerol (dihexadecanoyl, n-C16:0) ⇌ cardiolipin (tetrahexadecanoyl, n-C16:0) + Glycerol | cytosol | 2.7.8.- | BCERE0025_RS26915 or WP_000913873.1 or BCERE0025_RS05675 or BCERE0025_RS02940 or BCERE0025_RS25425 or BCERE0025_RS08395 | -
CLPNS180: stearoyl-cardiolipin synthase | 2 Phosphatidylglycerol (dioctadecanoyl, n-C18:0) ⇌ cardiolipin (tetraoctadecanoyl, n-C18:0) + Glycerol | cytosol | 2.7.8.- | BCERE0025_RS25425 or BCERE0025_RS08395 or BCERE0025_RS26915 or WP_000913873.1 or BCERE0025_RS02940 or BCERE0025_RS05675 | -
CLPNSAI15: anteisopentadecanoyl-cardiolipin synthase | 2 Phosphatidylglycerol (12-methyl-tetradecanoyl, anteiso-C15) ⇌ cardiolipin (12-methyl-tetradecanoyl, anteiso-C15) + Glycerol | cytosol | 2.7.8.- | BCERE0025_RS08395 or BCERE0025_RS25425 or BCERE0025_RS02940 or WP_000913873.1 or BCERE0025_RS05675 or BCERE0025_RS26915 | -
CLPNSAI17: anteisoheptadecanoyl-cardiolipin synthase | 2 Phosphatidylglycerol (14-methyl-hexadecanoyl, anteiso-C17) ⇌ cardiolipin (14-methyl-hexadecanoyl, anteiso-C17) + Glycerol | cytosol | 2.7.8.- | BCERE0025_RS08395 or BCERE0025_RS25425 or BCERE0025_RS05675 or WP_000913873.1 or BCERE0025_RS02940 or BCERE0025_RS26915 | -
CLPNSI14: isotetradecanoyl-cardiolipin synthase | 2 Phosphatidylglycerol (12-methyltridecanoyl, iso-C14) ⇌ cardiolipin (12-methyl-tridecanoyl, iso-C14) + Glycerol | cytosol | 2.7.8.- | BCERE0025_RS25425 or BCERE0025_RS08395 or BCERE0025_RS26915 or BCERE0025_RS02940 or WP_000913873.1 or BCERE0025_RS05675 | -
CLPNSI15: isopentadecanoyl-cardiolipin synthase | 2 Phosphatidylglycerol (13-methyltetradecanoyl, iso-C15) ⇌ cardiolipin (13-methyl-tetradecanoyl, iso-C15) + Glycerol | cytosol | 2.7.8.- | BCERE0025_RS02940 or WP_000913873.1 or BCERE0025_RS05675 or BCERE0025_RS26915 or BCERE0025_RS08395 or BCERE0025_RS25425 | -
CLPNSI16: isohexadecanoyl-cardiolipin synthase | 2 Phosphatidylglycerol (14-methylpentadecanoyl, iso-C16) ⇌ cardiolipin (14-methyl-pentadecanoyl, iso-C16) + Glycerol | cytosol | 2.7.8.- | BCERE0025_RS26915 or BCERE0025_RS02940 or WP_000913873.1 or BCERE0025_RS05675 or BCERE0025_RS25425 or BCERE0025_RS08395 | -
CLPNSI17: isoheptadecanoyl-cardiolipin synthase | 2 Phosphatidylglycerol (15-methyl-hexadecanoyl, iso-C17) ⇌ cardiolipin (15-methyl-hexadecanoyl, iso-C17) + Glycerol | cytosol | 2.7.8.- | BCERE0025_RS25425 or BCERE0025_RS08395 or BCERE0025_RS26915 or WP_000913873.1 or BCERE0025_RS05675 or BCERE0025_RS02940 | -
GLYK: Glycerol Kinase | ATP + Glycerol → ADP + Glycerol 3-phosphate + H+ | cytosol | 2.7.1.30 | BCERE0025_RS04920 or WP_000760015.1 | -
G3PAT120: glycerol-3-phosphate acyltransferase (C12:0) | Dodecanoyl-ACP (n-C12:0ACP) + Glycerol 3-phosphate → 1-acyl-sn-glycerol 3-phosphate(2-) + acyl carrier protein | cytosol | 2.3.1.15 | (WP_000258974.1 or WP_000610873.1) or (BCERE0025_RS17840 and BCERE0025_RS16670) | -
AGPAT120: 1-tetradecanoyl-sn-glycerol 3-phosphate O-acyltransferase (n-C12:0) | 1-acyl-sn-glycerol 3-phosphate(2-) + Dodecanoyl-ACP (n-C12:0ACP) → acyl carrier protein + 1,2-didodecanoyl-sn-glycerol 3-phosphate | cytosol | 2.3.1.51 | BCERE0025_RS10290 or WP_000277781.1 or BCERE0025_RS00995 or WP_000616577.1 | -
DASYN120: CDP-diacylglycerol synthetase (n-C12:0) | CTP + H+ + 1,2-didodecanoyl-sn-glycerol 3-phosphate → CDP-1,2-didodecanoylglycerol + Diphosphate | cytosol | 2.7.7.41 | WP_000813592.1 or BCERE0025_RS17995 | -
PGSA120: Phosphatidylglycerol synthase (n-C12:0) | CDP-1,2-didodecanoylglycerol + Glycerol 3-phosphate → CMP + H+ + Phosphatidylglycerophosphate (didodecanoyl, n-C12:0) | cytosol | 2.7.8.5 | BCERE0025_RS17370 or WP_001052967.1 | -
PGPP120: phosphatidylglycerol phosphate phosphatase (n-C14:0) | H2O + Phosphatidylglycerophosphate (didodecanoyl, n-C12:0) → Phosphatidylglycerol (didodecanoyl, n-C12:0) + phosphate | cytosol | 3.1.3.27 | WP_000665094.1 or (BCERE0025_RS10855 or BCERE0025_RS22560 or BCERE0025_RS05905) | -
PSSA120: Phosphatidylserine syntase (n-C12:0) | CDP-1,2-didodecanoylglycerol + L-serine → CMP + H+ + phosphatidylserine (didodecanoyl, n-C12:0) | cytosol | 2.7.8.8 | BCERE0025_RS04570 or BCERE0025_RS06770 or WP_002060853.1 or WP_000285417.1 or WP_000483078.1 or BCERE0025_RS27295 | -
PSD120: Phosphatidylserine decarboxylase (n-C12:0) | H+ + phosphatidylserine (didodecanoyl, n-C12:0) → CO2 + phosphatidylethanolamine (didodecanoyl, n-C12:0) | cytosol | 4.1.1.65 | BCERE0025_RS20525 | -
LPLIPAL1A120: Lysophospholipase L1 (2-acylglycerophosphotidate, n-C12:0) | 1-acyl-sn-glycerol 3-phosphate(2-) + H2O → laurate + Glycerol 3-phosphate + H+ | cytosol | 3.1.1.5 | BCERE0025_RS22570 or BCERE0025_RS08660 | -
G3PAT140: glycerol-3-phosphate acyltransferase (C14:0) | Glycerol 3-phosphate + Myristoyl-ACP (n-C14:0ACP) → 1-tetradecanoyl-sn-glycerol 3-phosphate + acyl carrier protein | cytosol | 2.3.1.15 | (WP_000258974.1 or WP_000610873.1) or (BCERE0025_RS17840 and BCERE0025_RS16670) | -
AGPAT140: 1-tetradecanoyl-sn-glycerol 3-phosphate O-acyltransferase (n-C14:0) | 1-tetradecanoyl-sn-glycerol 3-phosphate + Myristoyl-ACP (n-C14:0ACP) → acyl carrier protein + 1,2-ditetradecanoyl-sn-glycerol 3-phosphate | cytosol | 2.3.1.51 | BCERE0025_RS00995 or BCERE0025_RS10290 or WP_000277781.1 or WP_000616577.1 | -
LPLIPAL1A140: Lysophospholipase L1 (2-acylglycerophosphotidate, n-C14:0) | 1-tetradecanoyl-sn-glycerol 3-phosphate + H2O → Glycerol 3-phosphate + H+ + tetradecanoate (n-C14:0) | cytosol | 3.1.1.5 | BCERE0025_RS08660 or BCERE0025_RS22570 | -
G3PAT141: glycerol-3-phosphate acyltransferase (C14:1) | Glycerol 3-phosphate + cis-tetradec-7-enoyl-[acyl-carrier protein] (n-C14:1) → 1-tetradec-7-enoyl-sn-glycerol 3-phosphate + acyl carrier protein | cytosol | 2.3.1.15 | (WP_000258974.1 or WP_000610873.1) or (BCERE0025_RS16670 and BCERE0025_RS17840) | -
AGPAT141: 1-tetradec-7-enoyl-sn-glycerol 3-phosphate O-acyltransferase (n-C14:1) | 1-tetradec-7-enoyl-sn-glycerol 3-phosphate + cis-tetradec-7-enoyl-[acyl-carrier protein] (n-C14:1) → acyl carrier protein + 1,2-ditetradec-7-enoyl-sn-glycerol 3-phosphate | cytosol | 2.3.1.51 | WP_000616577.1 or BCERE0025_RS00995 or BCERE0025_RS10290 or WP_000277781.1 | -
DASYN141: CDP-diacylglycerol synthetase (n-C14:1) | CTP + H+ + 1,2-ditetradec-7-enoyl-sn-glycerol 3-phosphate → CDP-1,2-ditetradec-7-enoylglycerol + Diphosphate | cytosol | 2.7.7.41 | BCERE0025_RS17995 or WP_000813592.1 | -
PGSA141: Phosphatidylglycerol synthase (n-C14:1) | CDP-1,2-ditetradec-7-enoylglycerol + Glycerol 3-phosphate → CMP + H+ + Phosphatidylglycerophosphate (ditetradec-7-enoyl, n-C14:1) | cytosol | 2.7.8.5 | WP_001052967.1 or BCERE0025_RS17370 | -
PGPP141: phosphatidylglycerol phosphate phosphatase (n-C14:1) | H2O + Phosphatidylglycerophosphate (ditetradec-7-enoyl, n-C14:1) → Phosphatidylglycerol (ditetradec-7-enoyl, n-C14:1) + phosphate | cytosol | 3.1.3.27 | WP_000665094.1 or (BCERE0025_RS10855 or BCERE0025_RS22560 or BCERE0025_RS05905) | -
PSSA141: Phosphatidylserine syntase (n-C14:1) | CDP-1,2-ditetradec-7-enoylglycerol + L-serine → CMP + H+ + phosphatidylserine (ditetradec-7-enoyl, n-C14:1) | cytosol | 2.7.8.8 | BCERE0025_RS27295 or BCERE0025_RS04570 or BCERE0025_RS06770 or WP_000285417.1 or WP_002060853.1 or WP_000483078.1 | -
PSD141: Phosphatidylserine decarboxylase (n-C14:1) | H+ + phosphatidylserine (ditetradec-7-enoyl, n-C14:1) → CO2 + phosphatidylethanolamine (ditetradec-7-enoyl, n-C14:1) | cytosol | 4.1.1.65 | BCERE0025_RS20525 | -
LPLIPAL1A141: Lysophospholipase L1 (2-acylglycerophosphotidate, n-C14:1) | 1-tetradec-7-enoyl-sn-glycerol 3-phosphate + H2O → Glycerol 3-phosphate + H+ + tetradecenoate (n-C14:1) | cytosol | 3.1.1.5 | BCERE0025_RS08660 or BCERE0025_RS22570 | -
G3PAT160: glycerol-3-phosphate acyltransferase (C16:0) | Glycerol 3-phosphate + Palmitoyl-ACP (n-C16:0ACP) → 1-hexadecanoyl-sn-glycerol 3-phosphate + acyl carrier protein | cytosol | 2.3.1.15 | (WP_000610873.1 or WP_000258974.1) or (BCERE0025_RS17840 and BCERE0025_RS16670) | -
ACOAAGPAT160: palmitoyl-1-acylglycerol-3-phosphate O-acyltransferase | 1-hexadecanoyl-sn-glycerol 3-phosphate + Palmitoyl-CoA (n-C16:0CoA) → CoA + 1,2-dihexadecanoyl-sn-glycerol 3-phosphate | cytosol | 2.3.1.51 | WP_000616577.1 or WP_000277781.1 or BCERE0025_RS10290 or BCERE0025_RS00995 | -
DASYN160: CDP-diacylglycerol synthetase (n-C16:0) | CTP + H+ + 1,2-dihexadecanoyl-sn-glycerol 3-phosphate → CDP-1,2-dihexadecanoylglycerol + Diphosphate | cytosol | 2.7.7.41 | BCERE0025_RS17995 or WP_000813592.1 | -
PGSA160: Phosphatidylglycerol synthase (n-C16:0) | CDP-1,2-dihexadecanoylglycerol + Glycerol 3-phosphate → CMP + H+ + Phosphatidylglycerophosphate (dihexadecanoyl, n-C16:0) | cytosol | 2.7.8.5 | WP_001052967.1 or BCERE0025_RS17370 | -
PGPP160: phosphatidylglycerol phosphate phosphatase (n-C16:0) | H2O + Phosphatidylglycerophosphate (dihexadecanoyl, n-C16:0) → Phosphatidylglycerol (dihexadecanoyl, n-C16:0) + phosphate | cytosol | 3.1.3.27 | WP_000665094.1 or (BCERE0025_RS05905 or BCERE0025_RS10855 or BCERE0025_RS22560) | -
PSSA160: Phosphatidylserine syntase (n-C16:0) | CDP-1,2-dihexadecanoylglycerol + L-serine → CMP + H+ + phosphatidylserine (dihexadecanoyl, n-C16:0) | cytosol | 2.7.8.8 | WP_002060853.1 or WP_000285417.1 or WP_000483078.1 or BCERE0025_RS04570 or BCERE0025_RS06770 or BCERE0025_RS27295 | -
PSD160: Phosphatidylserine decarboxylase (n-C16:0) | H+ + phosphatidylserine (dihexadecanoyl, n-C16:0) → CO2 + phosphatidylethanolamine (dihexadecanoyl, n-C16:0) | cytosol | 4.1.1.65 | BCERE0025_RS20525 | -
AGPAT160: 1-hexadecanoyl-sn-glycerol 3-phosphate O-acyltransferase (n-C16:0) | 1-hexadecanoyl-sn-glycerol 3-phosphate + Palmitoyl-ACP (n-C16:0ACP) → acyl carrier protein + 1,2-dihexadecanoyl-sn-glycerol 3-phosphate | cytosol | 2.3.1.51 | BCERE0025_RS00995 or WP_000277781.1 or BCERE0025_RS10290 or WP_000616577.1 | -
LPLIPAL1A160: Lysophospholipase L1 (2-acylglycerophosphotidate, n-C16:0) | 1-hexadecanoyl-sn-glycerol 3-phosphate + H2O → Glycerol 3-phosphate + H+ + Hexadecanoate (n-C16:0) | cytosol | 3.1.1.5 | BCERE0025_RS22570 or BCERE0025_RS08660 | -
G3PAT161: glycerol-3-phosphate acyltransferase (C16:1) | Glycerol 3-phosphate + cis-hexadec-9-enoyl-[acyl-carrier protein] (n-C16:1) → 1-hexadec-9-enoyl-sn-glycerol 3-phosphate + acyl carrier protein | cytosol | 2.3.1.15 | (WP_000258974.1 or WP_000610873.1) or (BCERE0025_RS16670 and BCERE0025_RS17840) | -
AGPAT161: 1-hexadec-7-enoyl-sn-glycerol 3-phosphate O-acyltransferase (n-C16:1) | 1-hexadec-9-enoyl-sn-glycerol 3-phosphate + cis-hexadec-9-enoyl-[acyl-carrier protein] (n-C16:1) → acyl carrier protein + 1,2-dihexadec-9-enoyl-sn-glycerol 3-phosphate | cytosol | 2.3.1.51 | WP_000616577.1 or BCERE0025_RS00995 or BCERE0025_RS10290 or WP_000277781.1 | -
DASYN161: CDP-diacylglycerol synthetase (n-C16:1) | CTP + H+ + 1,2-dihexadec-9-enoyl-sn-glycerol 3-phosphate → CDP-1,2-dihexadec-9-enoylglycerol + Diphosphate | cytosol | 2.7.7.41 | BCERE0025_RS17995 or WP_000813592.1 | -
PGSA161: Phosphatidylglycerol synthase (n-C16:1) | CDP-1,2-dihexadec-9-enoylglycerol + Glycerol 3-phosphate → CMP + H+ + Phosphatidylglycerophosphate (dihexadec-9-enoyl, n-C16:1) | cytosol | 2.7.8.5 | WP_001052967.1 or BCERE0025_RS17370 | -
PGPP161: phosphatidylglycerol phosphate phosphatase (n-C16:1) | H2O + Phosphatidylglycerophosphate (dihexadec-9-enoyl, n-C16:1) → Phosphatidylglycerol (dihexadec-9-enoyl, n-C16:1) + phosphate | cytosol | 3.1.3.27 | WP_000665094.1 or (BCERE0025_RS05905 or BCERE0025_RS22560 or BCERE0025_RS10855) | -
PSSA161: Phosphatidylserine syntase (n-C16:1) | CDP-1,2-dihexadec-9-enoylglycerol + L-serine → CMP + H+ + phosphatidylserine (dihexadec-9-enoyl, n-C16:1) | cytosol | 2.7.8.8 | WP_000285417.1 or WP_002060853.1 or WP_000483078.1 or BCERE0025_RS04570 or BCERE0025_RS06770 or BCERE0025_RS27295 | -
PSD161: Phosphatidylserine decarboxylase (n-C16:1) | H+ + phosphatidylserine (dihexadec-9-enoyl, n-C16:1) → CO2 + phosphatidylethanolamine (dihexadec-9enoyl, n-C16:1) | cytosol | 4.1.1.65 | BCERE0025_RS20525 | -
LPLIPAL1A161: Lysophospholipase L1 (2-acylglycerophosphotidate, n-C16:1) | 1-hexadec-9-enoyl-sn-glycerol 3-phosphate + H2O → Glycerol 3-phosphate + H+ + Hexadecenoate (n-C16:1) | cytosol | 3.1.1.5 | BCERE0025_RS08660 or BCERE0025_RS22570 | -
G3PAT180: glycerol-3-phosphate acyltransferase (C18:0) | Glycerol 3-phosphate + Octadecanoyl-ACP (n-C18:0ACP) → 1-octadecanoyl-sn-glycerol 3-phosphate + acyl carrier protein | cytosol | 2.3.1.15 | (WP_000258974.1 or WP_000610873.1) or (BCERE0025_RS17840 and BCERE0025_RS16670) | -
ACOAAGPAT180: stearoyl-1-acylglycerol-3-phosphate O-acyltransferase | 1-octadecanoyl-sn-glycerol 3-phosphate + Stearoyl-CoA (n-C18:0CoA) → CoA + 1,2-dioctadecanoyl-sn-glycerol 3-phosphate | cytosol | 2.3.1.51 | BCERE0025_RS00995 or BCERE0025_RS10290 or WP_000277781.1 or WP_000616577.1 | -
DASYN180: CDP-diacylglycerol synthetase (n-C18:0) | CTP + H+ + 1,2-dioctadecanoyl-sn-glycerol 3-phosphate → CDP-1,2-dioctadecanoylglycerol + Diphosphate | cytosol | 2.7.7.41 | WP_000813592.1 or BCERE0025_RS17995 | -
PGSA180: Phosphatidylglycerol synthase (n-C18:0) | CDP-1,2-dioctadecanoylglycerol + Glycerol 3-phosphate → CMP + H+ + Phosphatidylglycerophosphate (dioctadecanoyl, n-C18:0) | cytosol | 2.7.8.5 | WP_001052967.1 or BCERE0025_RS17370 | -
PGPP180: phosphatidylglycerol phosphate phosphatase (n-C18:0) | H2O + Phosphatidylglycerophosphate (dioctadecanoyl, n-C18:0) → Phosphatidylglycerol (dioctadecanoyl, n-C18:0) + phosphate | cytosol | 3.1.3.27 | WP_000665094.1 or (BCERE0025_RS05905 or BCERE0025_RS10855 or BCERE0025_RS22560) | -
PSSA180: Phosphatidylserine syntase (n-C18:0) | CDP-1,2-dioctadecanoylglycerol + L-serine → CMP + H+ + phosphatidylserine (dioctadecanoyl, n-C18:0) | cytosol | 2.7.8.8 | BCERE0025_RS27295 or BCERE0025_RS06770 or BCERE0025_RS04570 or WP_000483078.1 or WP_002060853.1 or WP_000285417.1 | -
PSD180: Phosphatidylserine decarboxylase (n-C18:0) | H+ + phosphatidylserine (dioctadecanoyl, n-C18:0) → CO2 + phosphatidylethanolamine (dioctadecanoyl, n-C18:0) | cytosol | 4.1.1.65 | BCERE0025_RS20525 | -
PAPA180: Phosphatidate phosphatase (n-C18:0) | H2O + 1,2-dioctadecanoyl-sn-glycerol 3-phosphate → 1,2-Diacyl-sn-glycerol (dioctadecanoyl, n-C18:0) + phosphate | cytosol | 3.1.3.4 | - | -
DAGK180: diacylglycerol kinase (n-C18:0) | 1,2-Diacyl-sn-glycerol (dioctadecanoyl, n-C18:0) + ATP → ADP + H+ + 1,2-dioctadecanoyl-sn-glycerol 3-phosphate | cytosol | 2.7.1.107 | WP_000085764.1 or BCERE0025_RS19905 or WP_000715469.1 or WP_000977679.1 | -
AGPAT180: 1-octadecanoyl-sn-glycerol 3-phosphate O-acyltransferase (n-C18:0) | 1-octadecanoyl-sn-glycerol 3-phosphate + Octadecanoyl-ACP (n-C18:0ACP) → acyl carrier protein + 1,2-dioctadecanoyl-sn-glycerol 3-phosphate | cytosol | 2.3.1.51 | WP_000616577.1 or BCERE0025_RS00995 or BCERE0025_RS10290 or WP_000277781.1 | -
LPLIPAL1A180: Lysophospholipase L1 (2-acylglycerophosphotidate, n-C18:0) | 1-octadecanoyl-sn-glycerol 3-phosphate + H2O → Glycerol 3-phosphate + H+ + octadecanoate (n-C18:0) | cytosol | 3.1.1.5 | BCERE0025_RS08660 or BCERE0025_RS22570 | -
G3PAT181: glycerol-3-phosphate acyltransferase (C18:1) | Glycerol 3-phosphate + cis-octadec-11-enoyl-[acyl-carrier protein] (n-C18:1) → 1-octadec-11-enoyl-sn-glycerol 3-phosphate + acyl carrier protein | cytosol | 2.3.1.15 | (WP_000610873.1 or WP_000258974.1) or (BCERE0025_RS17840 and BCERE0025_RS16670) | -
AGPAT181: 1-octadec-7-enoyl-sn-glycerol 3-phosphate O-acyltransferase (n-C18:1) | 1-octadec-11-enoyl-sn-glycerol 3-phosphate + cis-octadec-11-enoyl-[acyl-carrier protein] (n-C18:1) → acyl carrier protein + 1,2-dioctadec-11-enoyl-sn-glycerol 3-phosphate | cytosol | 2.3.1.51 | WP_000616577.1 or WP_000277781.1 or BCERE0025_RS10290 or BCERE0025_RS00995 | -
DASYN181: CDP-diacylglycerol synthetase (n-C18:1) | CTP + H+ + 1,2-dioctadec-11-enoyl-sn-glycerol 3-phosphate → CDP-1,2-dioctadec-11-enoylglycerol + Diphosphate | cytosol | 2.7.7.41 | WP_000813592.1 or BCERE0025_RS17995 | -
PGSA181: Phosphatidylglycerol synthase (n-C18:1) | CDP-1,2-dioctadec-11-enoylglycerol + Glycerol 3-phosphate → CMP + H+ + Phosphatidylglycerophosphate (dioctadec-11-enoyl, n-C18:1) | cytosol | 2.7.8.5 | WP_001052967.1 or BCERE0025_RS17370 | -
PGPP181: phosphatidylglycerol phosphate phosphatase (n-C18:1) | H2O + Phosphatidylglycerophosphate (dioctadec-11-enoyl, n-C18:1) → Phosphatidylglycerol (dioctadec-11-enoyl, n-C18:1) + phosphate | cytosol | 3.1.3.27 | WP_000665094.1 or (BCERE0025_RS05905 or BCERE0025_RS22560 or BCERE0025_RS10855) | -
PSSA181: Phosphatidylserine syntase (n-C18:1) | CDP-1,2-dioctadec-11-enoylglycerol + L-serine → CMP + H+ + phosphatidylserine (dioctadec-11-enoyl, n-C18:1) | cytosol | 2.7.8.8 | BCERE0025_RS27295 or WP_002060853.1 or WP_000285417.1 or WP_000483078.1 or BCERE0025_RS04570 or BCERE0025_RS06770 | -
PSD181: Phosphatidylserine decarboxylase (n-C18:1) | H+ + phosphatidylserine (dioctadec-11-enoyl, n-C18:1) → CO2 + phosphatidylethanolamine (dioctadec-11-enoyl, n-C18:1) | cytosol | 4.1.1.65 | BCERE0025_RS20525 | -
LPLIPAL1A181: Lysophospholipase L1 (2-acylglycerophosphotidate, n-C18:1) | 1-octadec-11-enoyl-sn-glycerol 3-phosphate + H2O → Glycerol 3-phosphate + H+ + octadecenoate (n-C18:1) | cytosol | 3.1.1.5 | BCERE0025_RS22570 or BCERE0025_RS08660 | -
G3PATAI15: anteisopentadecanoyl-glycerol-3-phosphate O-acyltransferase | fa4coa,Anteiso-C15:0 CoA Anteisopentadecanoyl-CoA + Glycerol 3-phosphate + H+ → 1-anteisopentadecanoyl-sn-glycerol 3-phosphate (12-methyl-tetradecanoyl, anteiso-C15) + CoA | cytosol | 2.3.1.15 | (WP_000258974.1 or WP_000610873.1) or (BCERE0025_RS16670 and BCERE0025_RS17840) | -
ACOAAGPATAI15: anteisopentadecanoyl-1-acylglycerol-3-phosphate O-acyltransferase | 1-anteisopentadecanoyl-sn-glycerol 3-phosphate (12-methyl-tetradecanoyl, anteiso-C15) + fa4coa,Anteiso-C15:0 CoA Anteisopentadecanoyl-CoA → CoA + H+ + 1,2-dianteisopentadecanoyl-sn-glycerol 3-phosphate (12-methyl-tetradecanoyl, anteiso-C15) | cytosol | 2.3.1.51 | WP_000277781.1 or BCERE0025_RS10290 or BCERE0025_RS00995 or WP_000616577.1 | -
DASYNAI15: anteisopentadecanoyl-phosphatidate cytidylyltransferase | CTP + H+ + 1,2-dianteisopentadecanoyl-sn-glycerol 3-phosphate (12-methyl-tetradecanoyl, anteiso-C15) → CDP-1,2-dianteisopentadecanoylglycerol (12-methyl-tetradecanoyl, anteiso-C15) + Diphosphate | cytosol | 2.7.7.41 | BCERE0025_RS17995 or WP_000813592.1 | -
PGSAAI15: anteisopentadecanoyl-CDPdiacylglycerolsn-glycerol-3-phosphate 3-phosphatidyltransferase | CDP-1,2-dianteisopentadecanoylglycerol (12-methyl-tetradecanoyl, anteiso-C15) + Glycerol 3-phosphate → CMP + H+ + Phosphatidylglycerophosphate (12-methyl-tetradecanoyl, anteiso-C15) | cytosol | 2.7.8.5 | BCERE0025_RS17370 or WP_001052967.1 | -
PGPPAI15: anteisopentadecanoyl-Phosphatidylglycerophosphate phosphohydrolase | H2O + Phosphatidylglycerophosphate (12-methyl-tetradecanoyl, anteiso-C15) → Phosphatidylglycerol (12-methyl-tetradecanoyl, anteiso-C15) + phosphate | cytosol | 3.1.3.27 | WP_000665094.1 or (BCERE0025_RS05905 or BCERE0025_RS22560 or BCERE0025_RS10855) | -
PSSAAI15: anteisopentadecanoyl-CDPdiacylglycerol-serine O-phosphatidyltransferase | CDP-1,2-dianteisopentadecanoylglycerol (12-methyl-tetradecanoyl, anteiso-C15) + L-serine → CMP + H+ + Phosphatidylserine (12-methyl-tetradecanoyl, anteiso-C15) | cytosol | 2.7.8.8 | WP_000483078.1 or WP_000285417.1 or WP_002060853.1 or BCERE0025_RS06770 or BCERE0025_RS04570 or BCERE0025_RS27295 | -
PSDAI15: anteisopentadecanoyl-phosphatidylserine decarboxylase | H+ + Phosphatidylserine (12-methyl-tetradecanoyl, anteiso-C15) → CO2 + Phosphatidylethanolamine (12-methyl-tetradecanoyl, anteiso-C15) | cytosol | 4.1.1.65 | BCERE0025_RS20525 | -
G3PATAI17: anteisoheptadecanoyl-glycerol-3-phosphate O-acyltransferase | fa12coa,Anteiso-C17:0 CoA Anteisoheptadecanoyl-CoA + Glycerol 3-phosphate → 1-anteisoheptadecanoyl-sn-glycerol 3-phosphate (14-methyl-hexadecanoyl, anteiso-C17) + CoA | cytosol | 2.3.1.15 | (WP_000258974.1 or WP_000610873.1) or (BCERE0025_RS17840 and BCERE0025_RS16670) | -
ACOAAGPATAI17: anteisoheptadecanoyl-1-acylglycerol-3-phosphate O-acyltransferase | 1-anteisoheptadecanoyl-sn-glycerol 3-phosphate (14-methyl-hexadecanoyl, anteiso-C17) + fa12coa,Anteiso-C17:0 CoA Anteisoheptadecanoyl-CoA → CoA + 1,2-dianteisoheptadecanoyl-sn-glycerol 3-phosphate (14-methyl-hexadecanoyl, anteiso-C17) | cytosol | 2.3.1.51 | BCERE0025_RS10290 or WP_000277781.1 or BCERE0025_RS00995 or WP_000616577.1 | -
DASYNAI17: anteisoheptadecanoyl-phosphatidate cytidylyltransferase | CTP + H+ + 1,2-dianteisoheptadecanoyl-sn-glycerol 3-phosphate (14-methyl-hexadecanoyl, anteiso-C17) → CDP-1,2-dianteisoheptadecanoylglycerol (14-methyl-hexadecanoyl, anteiso-C17) + Diphosphate | cytosol | 2.7.7.41 | BCERE0025_RS17995 or WP_000813592.1 | -
PGSAAI17: anteisoheptadecanoyl-CDPdiacylglycerolsn-glycerol-3-phosphate 3-phosphatidyltransferase | CDP-1,2-dianteisoheptadecanoylglycerol (14-methyl-hexadecanoyl, anteiso-C17) + Glycerol 3-phosphate → CMP + H+ + Phosphatidylglycerophosphate (14-methyl-hexadecanoyl, anteiso-C17) | cytosol | 2.7.8.5 | BCERE0025_RS17370 or WP_001052967.1 | -
PGPPAI17: anteisoheptadecanoyl-Phosphatidylglycerophosphate phosphohydrolase | H2O + Phosphatidylglycerophosphate (14-methyl-hexadecanoyl, anteiso-C17) → Phosphatidylglycerol (14-methyl-hexadecanoyl, anteiso-C17) + phosphate | cytosol | 3.1.3.27 | WP_000665094.1 or (BCERE0025_RS05905 or BCERE0025_RS22560 or BCERE0025_RS10855) | -
PSSAAI17: anteisoheptadecanoyl-CDPdiacylglycerol-serine O-phosphatidyltransferase | CDP-1,2-dianteisoheptadecanoylglycerol (14-methyl-hexadecanoyl, anteiso-C17) + L-serine → CMP + H+ + Phosphatidylserine (14-methyl-hexadecanoyl, anteiso-C17) | cytosol | 2.7.8.8 | BCERE0025_RS27295 or WP_000285417.1 or WP_002060853.1 or WP_000483078.1 or BCERE0025_RS04570 or BCERE0025_RS06770 | -
PSDAI17: anteisoheptadecanoyl-phosphatidylserine decarboxylase | H+ + Phosphatidylserine (14-methyl-hexadecanoyl, anteiso-C17) → CO2 + Phosphatidylethanolamine (14-methyl-hexadecanoyl, anteiso-C17) | cytosol | 4.1.1.65 | BCERE0025_RS20525 | -
PAAI17P: anteisoheptadecanoyl-phosphatidic acid phosphatase | H2O + 1,2-dianteisoheptadecanoyl-sn-glycerol 3-phosphate (14-methyl-hexadecanoyl, anteiso-C17) → 1,2-Dianteisoheptadecanoyl-sn-glycerol + phosphate | cytosol | 3.1.3.4 | - | -
AIHDUDPMG: anteisoheptadecanoyl-UDP-glucosyltransferase (monoglucosyl) | 1,2-Dianteisoheptadecanoyl-sn-glycerol + UDPglucose ⇌ H+ + Monoglucosyl-1,2 dianteisoheptadecanoylglycerol + UDP | cytosol | - | BCERE0025_RS02285 | -
AIHDUPDG: anteisoheptadecanoyl-UDP-glucosyltransferase (diglucosyl) | Monoglucosyl-1,2 dianteisoheptadecanoylglycerol + UDPglucose ⇌ Diglucosyl-1,2 dianteisoheptadecanoylglycerol + H+ + UDP | cytosol | - | BCERE0025_RS02285 | -
IAHDGK: anteisoheptadecanoyl-Diacylglycerol kinase | 1,2-Dianteisoheptadecanoyl-sn-glycerol + ATP → ADP + H+ + 1,2-dianteisoheptadecanoyl-sn-glycerol 3-phosphate (14-methyl-hexadecanoyl, anteiso-C17) | cytosol | 2.7.1.107 | WP_000085764.1 or BCERE0025_RS19905 or WP_000715469.1 or WP_000977679.1 | -